One subsystem of Thermotoga_maritima_MSB8_SEED_model (yw595/SEED), a genome-scale metabolic model of Thermotoga maritima MSB8: 3 reactions and 2 genes.

1. MECDPDH
   NADH + H+ + 2-C-methyl-D-erythritol2-4-cyclodiphosphate → H2O + NAD + 1-Hydroxy-2-methyl-2-butenyl 4-diphosphate  (cytosol)
   Genes: peg.883

2. 1-hydroxy-2-methyl-2-(E)-butenyl 4-diphosphate reductase (ipdp), EC 1.17.1.2
   NADH + H+ + 1-Hydroxy-2-methyl-2-butenyl 4-diphosphate → H2O + NAD + Isopentenyldiphosphate  (cytosol)
   Genes: peg.1427

3. 1-hydroxy-2-methyl-2-(E)-butenyl 4-diphosphate reductase (dmpp), EC 1.17.1.2
   NADH + H+ + 1-Hydroxy-2-methyl-2-butenyl 4-diphosphate → H2O + NAD + DMAPP  (cytosol)
   Genes: peg.1427

Genes: peg.1427, peg.883

Subsystem: Isoprenoid Biosynthesis